A KEGG organism pathway
Organism: Micromonospora tulbaghiae (Prokaryotes > Bacteria > Actinomycetota > Micromonospora)
Derived from the reference map by orthology, which does not show that the pathway is active here.

[Reaction sequence 1 (genes listed for only part of it)]
Step 1: Sulfate => Adenylyl sulfate. ATP + Sulfate <=> Diphosphate + Adenylyl sulfate (R00529, EC 2.7.7.4). Catalysed by sulfate adenylyltransferase subunit 1: CSH63_20710; sulfate adenylyltransferase subunit 2: CSH63_20715; sulfate adenylyltransferase: cysC (CSH63_30595).
Step 2: Adenylyl sulfate => 3'-Phosphoadenylyl sulfate. Reaction R00509. No gene is listed for this step.
Step 3: 3'-Phosphoadenylyl sulfate => Sulfite. Thioredoxin + 3'-Phosphoadenylyl sulfate <=> Thioredoxin disulfide + Sulfite + Adenosine 3',5'-bisphosphate (R02021, EC 1.8.4.8). Catalysed by phosphoadenosine phosphosulfate reductase: CSH63_31195.
Step 4: Sulfite => Hydrogen sulfide. Hydrogen sulfide + 6 Oxidized ferredoxin + 3 H2O <=> Sulfite + 6 Reduced ferredoxin + 6 H+ (R00859, EC 1.8.7.1). Catalysed by sulfite reductase (ferredoxin): CSH63_31190.

[Further reactions]
  Hydrogen sulfide => L-Cysteine. O-Acetyl-L-serine + Hydrogen sulfide <=> L-Cysteine + Acetate (R00897, EC 2.5.1.47). Catalysed by cysteine synthase: CSH63_23500.

[Other genes on the map]
  CSH63_07845: hypothetical protein [K16937; EC 1.8.5.2]

Name of this pathway: Sulfur cycle - Micromonospora tulbaghiae
KEGG pathway mtua01320
Class: Pathway map

[Modules complete in this genome]
  Cysteine biosynthesis, serine => cysteine (M00021)
